Organism: Rattus norvegicus
Category: Metabolic

Description
A triglyceride (TG, triacylglycerol, TAG, or triacylglyceride) is an ester derived from glycerol and three fatty acids. Triglycerides are the main constituents of body fat in humans and other animals, as well as vegetable fat. They are also present in the blood to enable the bidirectional transference of adipose fat and blood glucose from the liver, and are a major component of human skin oils (Wikipedia). De novo biosynthesis of triglycerides is also known as the phosphatidic acid pathway, and it is mainly associated with the liver and adipose tissue. All membrane-localized enzymes are coloured dark green in the image. First, dihydroxyacetone phosphate (or glycerone phosphate) from glycolysis is used by the cytosolic enzyme glycerol-3-phosphate dehydrogenase [NAD(+)] to synthesize sn-glycerol 3-phosphate. Second, the mitochondrial outer membrane enzyme glycerol-3-phosphate acyltransferase esterifies an acyl-group to the sn-1 position of sn-glycerol 3-phosphate to form 1-acyl-sn-glycerol 3-phosphate (lysophosphatidic acid or LPA). The next three steps are localized to the endoplasmic reticulum membrane. The enzyme 1-acyl-sn-glycerol-3-phosphate acyltransferase converts LPA into phosphatidic acid (1,2-diacyl-sn-glycerol 3-phosphate) by esterifying an acyl-group to the sn-2 position of the glycerol backbone. Next, magnesium-dependent phosphatidate phosphatase catalyzes the conversion of phosphatidic acid into diacylglycerol. Last, the enzyme diacylglycerol O-acyltransferase synthesizes triacylglycerol from diacylglycerol and a fatty acyl-CoA.

Reactions and transport
1. NADH + Dihydroxyacetone phosphate + Hydrogen Ion => NAD + Glycerol 3-phosphate; enzyme: Glycerol-3-phosphate dehydrogenase [NAD(+)], cytoplasmic (Gpd1l)
2. Glycerol 3-phosphate + Stearidonoyl-CoA => Coenzyme A + LPA(18:4(6Z,9Z,12Z,15Z)/0:0); enzyme: Glycerol-3-phosphate acyltransferase 2, mitochondrial (Gpat2)
3. Transport: LPA(18:4(6Z,9Z,12Z,15Z)/0:0) [Mitochondrial Outer Membrane] => LPA(18:4(6Z,9Z,12Z,15Z)/0:0) [Endoplasmic Reticulum Membrane]
4. Osbondoyl-CoA + LPA(18:4(6Z,9Z,12Z,15Z)/0:0) => Coenzyme A + PA(18:4(6Z,9Z,12Z,15Z)/22:5(4Z,7Z,10Z,13Z,16Z)); enzyme: 1-acylglycerol-3-phosphate O-acyltransferase 1
5. Water + PA(18:4(6Z,9Z,12Z,15Z)/22:5(4Z,7Z,10Z,13Z,16Z)) => DG(18:4(6Z,9Z,12Z,15Z)/22:5(4Z,7Z,10Z,13Z,16Z)/0:0) + Phosphate; enzyme: Lipin 2
6. Osbondoyl-CoA + DG(18:4(6Z,9Z,12Z,15Z)/22:5(4Z,7Z,10Z,13Z,16Z)/0:0) => Coenzyme A + TG(18:4(6Z,9Z,12Z,15Z)/22:5(4Z,7Z,10Z,13Z,16Z)/22:5(4Z,7Z,10Z,13Z,16Z)); enzyme: Diacylglycerol O-acyltransferase (Dgat1)

Linked pathways
Glycolysis via Dihydroxyacetone phosphate

Proteins
Glycerol-3-phosphate dehydrogenase [NAD(+)] (Gpd1l, D3ZAP9); Glycerol-3-phosphate acyltransferase 2, mitochondrial (Gpat2, D3ZI76); 1-acylglycerol-3-phosphate O-acyltransferase 1; Lipin 2; Diacylglycerol O-acyltransferase 1 (Dgat1, Q9ERM3)

Metabolites
Coenzyme A; DG(18:4(6Z,9Z,12Z,15Z)/22:5(4Z,7Z,10Z,13Z,16Z)/0:0); Dihydroxyacetone phosphate; Glycerol 3-phosphate; Hydrogen Ion; LPA(18:4(6Z,9Z,12Z,15Z)/0:0); NAD; NADH; Osbondoyl-CoA; PA(18:4(6Z,9Z,12Z,15Z)/22:5(4Z,7Z,10Z,13Z,16Z)); Phosphate; Stearidonoyl-CoA; TG(18:4(6Z,9Z,12Z,15Z)/22:5(4Z,7Z,10Z,13Z,16Z)/22:5(4Z,7Z,10Z,13Z,16Z)); Water

Pathway: De Novo Triacylglycerol Biosynthesis TG(18:4(6Z,9Z,12Z,15Z)/22:5(4Z,7Z,10Z,13Z,16Z)/22:5(4Z,7Z,10Z,13Z,16Z)) (SMP0091441, PW092461)